Generated by homology with MetaCyc database (JunGeng/Microbiota-D3): Reactions with no subsystem (part 1 of 2)
Organism: Streptococcus gallolyticus subsp. gallolyticus DSM 16831
208 reactions and 265 genes.

1. L-allo-threonine dehydrogenase (RXN-16000)
   L-allo-threonine + NADP+ -> L-2-amino-3-oxobutanoate + NADPH + H+  (system)
   Genes: WP_077496776.1

2. tRNA (5-methoxycarbonylmethoxyuridine)-ribose methyltransferase (RXN0-7168)
   5-methoxycarbonylmethoxyU34-tRNA + S-Adenosyl-L-methionine -> S-adenosyl-L-homocysteine + H+ + a 5-(methoxycarbonylmethoxy)-2'-O-methyluridine34 in tRNA  (system)
   Genes: FOC63_RS01555 [WP_009854788.1]

3. D-ribulose 5-phosphate 1-dehydrogenase (RXN0-7141)
   NADH + H+ + D-ribulose 5-phosphate -> 1-deoxy-D-xylulose 5-phosphate + NAD+ + H2O  (system)
   Genes: WP_039695094.1
   Evidence: PMID 25326299

4. sucrose 6F-phosphate phosphorylase (RXN-15605), EC 2.4.1.329
   phosphate + sucrose 6F-phosphate <-> beta-D-fructofuranose 6-phosphate + alpha-D-glucopyranose 1-phosphate  (system)
   Genes: gtfA [WP_009853331.1]

5. fructose-6-phosphate aldolase (RXN0-313)
   beta-D-fructofuranose 6-phosphate <-> dihydroxyacetone + D-glyceraldehyde 3-phosphate  (system)
   Genes: WP_013642715.1 or WP_077497828.1

6. S-glutathionyl-hydroquinone reductase (RXN0-7010), EC 1.8.5.7
   6-(glutathion-S-yl)-2-methylhydroquinone + glutathione -> toluquinol + glutathione disulfide  (system)
   Genes: FOC63_RS10635 [WP_009854370.1] or FOC63_RS10640 [WP_009854371.1]

7. methyl beta-D-glucoside 6-phosphate glucohydrolase (RXN0-6994), EC 3.2.1.86
   methyl beta-D-glucoside 6-phosphate + H2O -> beta-D-glucose 6-phosphate + methanol  (system)
   Genes: WP_077496962.1 or WP_077496974.1 or WP_077497224.1 or WP_077497322.1

8. 23S rRNA m7G2069 methyltransferase (RXN0-6950), EC 2.1.1.264
   23S-rRNA-guanine-2069 + S-Adenosyl-L-methionine -> 23S-rRNA-N7-methylguanine-2069 + S-adenosyl-L-homocysteine  (system)
   Genes: WP_077496351.1

9. (S)-NADHX dehydratase (RXN0-6727), EC 4.2.1.136
   ADP + (S)-NADHX -> AMP + NADH + H+ + phosphate  (system)
   Genes: WP_077496464.1
   Evidence: PMID 21994945

10. inosine triphosphate pyrophosphatase (RXN0-6382), EC 3.6.1.66, 3.6.1.9
   ITP + H2O -> IMP + diphosphate + H+  (system)
   Genes: WP_077497547.1

11. GTPase;GTP triphosphatase;GTP phosphatase;GTP phosphohydrolase;GTPase, ribosome-stimulated (RXN0-5462), EC 3.6.5.1, 3.6.5.2, 3.6.5.3, 3.6.5.4, 3.6.5.5, 3.6.5.6, 3.6.1.15
   GTP + H2O -> GDP + H+ + phosphate  (system)
   Genes: hflX [WP_003064155.1] or era [WP_003065885.1] or typA [WP_009853688.1] or tuf [WP_009854603.1] or WP_077497292.1 or WP_077497556.1 or WP_077497721.1

12. sucrose kinase (RXN-15343)
   ATP + sucrose <-> ADP + sucrose 6G-phosphate + H+  (system)
   Genes: WP_077495983.1 or WP_077496002.1 or WP_077496448.1 or WP_077497185.1
   Evidence: PMID 21931163

13. NAD(P)H:quinone oxidoreductase (RXN0-5387)
   2-methyl-1,4-benzoquinone + 2 NADPH + 2 H+ -> methyl-1,4-benzoquinol + 2 NADP+  (system)
   Genes: WP_077497583.1

14. arbutin 6-phosphate glucohydrolase;arbutin-6-phosphate glucohydrolase (RXN0-5295), EC 3.2.1.86
   arbutin-6-phosphate + H2O -> beta-D-glucose 6-phosphate + hydroquinone  (system)
   Genes: WP_013643068.1 or WP_074658946.1 or WP_077496762.1 or WP_077496962.1 or WP_077496974.1 or WP_077497224.1 or WP_077497322.1 or WP_077497457.1

15. allothreonine acetaldehyde-lyase (glycine-forming) (RXN0-5234)
   ALLO-THR -> acetaldehyde + glycine  (system)
   Genes: WP_013643076.1

16. 3 methyl-adenine DNA glycosylase (RXN0-5189), EC 3.2.2.20
   DNA-3-methyladenines + H2O -> 3-methyladenine + DNA with removed adenine mismatch leaving an AP site  (system)
   Genes: WP_077496900.1

17. FMN phosphatase (RXN0-5187), EC 3.1.3.102
   FMN + H2O -> phosphate + riboflavin  (system)
   Genes: WP_012962234.1 or WP_077496954.1 or WP_077496966.1

18. 4-nitrobenzaldehyde reductase (RXN0-5141), EC 1.1.1.91
   4-nitrobenzaldehyde + NADPH + H+ -> 4-nitrobenzyl alcohol + NADP+  (system)
   Genes: FOC63_RS08850 [WP_009854026.1] or FOC63_RS10690 [WP_009854382.1] or FOC63_RS10855 [WP_009854416.1] or WP_077496530.1 or WP_077496536.1 or WP_077496551.1 or WP_077497822.1

19. aminopeptidase (RXN0-5052)
   Aminopeptidase-Substrates + H2O -> Amino-Acids-20 + 2 H+ + C-terminal proteinogenic amino-acid residue  (system)
   Genes: WP_039693459.1 or WP_077497427.1

20. examinopeptidase (RXN0-5051)
   Exoaminopeptidase-Substrates + H2O -> Amino-Acids-20 + 2 H+ + C-terminal proteinogenic amino-acid residue  (system)
   Genes: WP_061458778.1

21. protein-(glutamine-N5) methyltransferase (RXN-14992), EC 2.1.1.297
   -Gln- + S-Adenosyl-L-methionine -> S-adenosyl-L-homocysteine + H+ + N(5)-methyl-L-glutamine residue  (system)
   Genes: WP_077496790.1

22. cysteine sulfinate desulfinase (RXN0-279)
   3-sulfino-L-alanine + H2O -> L-alanine + H+ + sulfite  (system)
   Genes: WP_077496201.1

23. uracil-DNA glycosylase (RXN0-2584), EC 3.2.2.27
   2'-deoxyuridine in DNA + H2O -> DNA with removed adenine mismatch leaving an AP site + uracil  (system)
   Genes: FOC63_RS09125 [WP_003064542.1]

24. 3-hydroxy acid dehydrogenase (RXN0-2201)
   NADP+ + L-serine -> 2-aminomalonate semialdehyde + NADPH + H+  (system)
   Genes: WP_077496776.1

25. DNA-cytosine methyltransferase;DNA (cytosine-5) methyltransferase (DNA-CYTOSINE-5--METHYLTRANSFERASE-RXN), EC 2.1.1.37
   Cytidine-In-Single-Stranded-DNAs + S-Adenosyl-L-methionine -> 5-Methylcytosine-DNA + S-adenosyl-L-homocysteine + H+  (system)
   Genes: WP_077497280.1

26. xanthosine triphosphate pyrophosphatase (RXN0-1603), EC 3.6.1.66
   H2O + XTP -> diphosphate + H+ + XMP  (system)
   Genes: WP_077497547.1

27. xanthosine-5'-phosphate:ammonia ligase (AMP-forming) (GMP-SYN-NH3-RXN)
   ammonium + ATP + XMP -> AMP + GMP + diphosphate + 2 H+  (system)
   Genes: WP_012961946.1

28. GMP reductase (GMP-REDUCT-RXN), EC 1.7.1.7
   GMP + NADPH + 2 H+ -> ammonium + IMP + NADP+  (system)
   Genes: guaC [WP_003064628.1]

29. deoxyinosine triphosphate pyrophosphatase (RXN0-1602), EC 3.6.1.66
   dITP + H2O -> dIMP + diphosphate + H+  (system)
   Genes: WP_077497547.1

30. cytidine kinase (CYTIDINEKIN-RXN), EC 2.7.1.213
   cytidine + GTP -> CMP + GDP + H+  (system)
   Genes: udk [WP_003064019.1]

31. L-aspartate oxidase (RXN-9772)
   fumarate + L-aspartate -> 2-iminosuccinate + H+ + succinate  (system)
   Genes: WP_013643431.1

32. scyllo-inositol dehydrogenase (NADP+) (RXN-14347), EC 1.1.1.371
   scyllo-inositol + NADP+ <-> scyllo-inosose + NADPH + H+  (system)
   Genes: WP_077496838.1
   Evidence: PMID 20133360

33. urocanate reductase (RXN-14236), EC 1.3.99.33
   A(H2) + urocanate -> an oxidized electron carrier + 3-(1H-imidazol-4-yl)propanoate  (system)
   Genes: WP_077497649.1
   Evidence: PMID 23078170

34. carbapenemase;beta-lactamase;PSE-4 beta-lactamase;penicillinase (BETA-LACTAMASE-RXN), EC 3.5.2.6
   Beta-Lactams + H2O -> CPD-8550 + H+  (system)
   Genes: WP_077496204.1

35. hydroperoxylinolenate reductase (RXN-13945)
   13(S)-HPOTE + NADPH + H+ -> 13(S)-HOT + NADP+ + H2O  (system)
   Genes: WP_012962222.1
   Evidence: PMID 11418106

36. ATPase;ATP phosphatase;ATP triphosphatase (ATPASE-RXN), EC 3.6.1.15, 3.6.1.3
   ATP + H2O -> ADP + H+ + phosphate  (system)
   Genes: ychF [WP_009855227.1]

37. 4-hydroxy-L-isoleucine dehydrogenase (RXN-13637)
   (2S,3R,4S)-4-hydroxy-L-isoleucine + NAD+ <-> (2S,3R)-2-amino-3-methyl-4-ketopentanoate + NADH + H+  (system)
   Genes: WP_013852161.1
   Evidence: PMID 21069315

38. alcohol dehydrogenase (ALCOHOL-DEHYDROG-GENERIC-RXN), EC 1.1.1.1
   NAD+ + Primary-Alcohols <-> Aldehydes + NADH + H+  (system)
   Genes: adhE [WP_009853352.1]

39. 11-cis-retinol dehydrogenase (RXN-13363)
   11-cis-retinol + NADP+ <-> 11-cis-retinal + NADPH + H+  (system)
   Genes: WP_077497188.1
   Evidence: PMID 12226107

40. 6-phospho-beta-D-glucosyl-(1,4)-D-glucose glucohydrolase;6-phospho-beta-D-glucosyl-(1-4)-D-glucose glucohydrolase (6-PHOSPHO-BETA-GLUCOSIDASE-RXN), EC 3.2.1.86
   4-O-(6-O-phosphonato-beta-D-glucopyranosyl)-D-glucopyranose + H2O -> D-glucose-6-phosphate + D-Glucose  (system)
   Genes: WP_013643068.1 or WP_074658946.1 or WP_077496762.1 or WP_077497457.1

41. transport and phosphorylation of D-glucopyranose;transport and phosphorylation of D-glucose;D-glucopyranose PTS permease (TRANS-RXN-157), EC 2.7.1.199
   D-Glucose + Hpr-pi-phospho-L-histidines -> D-glucose-6-phosphate + -His-  (system)
   Genes: FOC63_RS05740 [WP_009853426.1] or FOC63_RS10410 [WP_012962021.1] or WP_061459797.1 or WP_077496220.1 or WP_077496222.1 or WP_077496255.1 or WP_077497347.1 or WP_077497453.1 or WP_077497459.1

42. NADPHX epimerase (RXN-13142), EC 5.1.99.6
   (R)-NADPHX -> (S)-NADPHX  (system)
   Genes: WP_077496464.1
   Evidence: PMID 21994945

43. (S)-NADPHX dehydratase (RXN-13141), EC 4.2.1.136
   ADP + (S)-NADPHX -> AMP + NADPH + H+ + phosphate  (system)
   Genes: WP_077496464.1
   Evidence: PMID 21994945

44. pyruvate formate lyase activating enzyme;Pfl-activating enzyme (TDCEACT-RXN), EC 1.97.1.4
   -Gly- + Reduced-flavodoxins + S-Adenosyl-L-methionine -> 5'-deoxyadenosine + FMNH + -Gly(.)- + L-methionine + H+  (system)
   Genes: WP_012962390.1

45. 5'-deoxyadenosine nucleosidase (RXN0-6550)
   5'-deoxyadenosine + H2O -> adenine + 5-deoxy-D-ribose  (system)
   Genes: WP_077497481.1

46. O6-alkylguanine-DNA-alkyltransferase;O-6-methylguanine-DNA methyltransferase (2.1.1.63-RXN), EC 2.1.1.63
   DNA (CONTAINING 6-O-METHYLGUANINE) + PROT-CYS -> DNA-Guanines + Protein-S-methyl-L-cysteine  (system)
   Genes: WP_061458335.1

47. UMP phosphatase;5'-nucleotidase;ribonucleoside monophosphate phosphohydrolase;nucleoside 5'-monophosphate phosphatase;5'-ribonucleotidase;pyrimidine nucleotidase (5-NUCLEOTID-RXN), EC 3.1.3.5
   Ribonucleoside-Monophosphates + H2O -> phosphate + Ribonucleosides  (system)
   Genes: FOC63_RS00250 [WP_012962176.1]

48. L-serine dehydratase;L-serine ammonia-lyase;serine deaminase;L-serine deaminase (4.3.1.17-RXN), EC 4.3.1.17
   L-serine -> ammonium + pyruvate  (system)
   Genes: WP_077497956.1

49. D-alanine transaminase (RXN0-5240)
   D-alanine + pyridoxal 5'-phosphate <-> pyridoxamine 5'-phosphate + pyruvate  (system)
   Genes: WP_013643076.1

50. DNA-AP site lyase (4.2.99.18-RXN), EC 4.2.99.18
   DNA containing an apurinic/apyrimidinic site -> 3-terminal-unsaturated-sugars + 5-Phospho-terminated-DNAs + H+  (system)
   Genes: WP_077496628.1

51. DNA ligase (DNA-LIGASE-NAD+-RXN), EC 6.5.1.6, 6.5.1.2
   3-Hydroxy-Terminated-DNAs + 5-Phospho-terminated-DNAs + NAD+ -> AMP + DNA-N + beta-nicotinamide D-ribonucleotide + H+  (system)
   Genes: WP_077496595.1

52. protein-methionine-S-oxide reductase (RXN-8668), EC 1.8.4.11
   (2S)-2-amino-4-[(S)-methylsulfinyl]butanoic acid residue + Red-Thioredoxin -> Ox-Thioredoxin + Protein-L-methionine + H2O  (system)
   Genes: WP_077497473.1

53. methionine aminopeptidase (3.4.11.18-RXN), EC 3.4.11.18
   Protein-With-N-Terminal-Met + H2O -> L-methionine + N-Terminal amino acid  (system)
   Genes: FOC63_RS08165 [WP_009853892.1]

54. D-Ala-D-Ala carboxypeptidase;DD carboxypeptidase;D,D-carboxypeptidase (3.4.16.4-RXN), EC 3.4.16.4
   NAcMur-Peptide-NAcGlc-Undecaprenols + H2O -> D-alanine + NAcMur-4Peptide-NAcGlc-Undecaprenols  (system)
   Genes: WP_077496204.1

55. Beta-Ala-His dipeptidase (3.4.13.20-RXN), EC 3.4.13.20
   carnosine + H2O -> beta-alanine + L-histidine  (system)
   Genes: WP_077497572.1

56. tripeptide aminopeptidase (3.4.11.4-RXN), EC 3.4.11.4
   L-amino acid tripeptide zwitterion + H2O -> Amino-Acids-20 + DIPEPTIDES  (system)
   Genes: WP_077497024.1

57. alpha-L-rhamnosidase (3.2.1.40-RXN), EC 3.2.1.40
   6-deoxy-alpha-L-mannopyranoside + H2O -> beta-L-rhamnopyranose + Non-Rhamonsylated-Rhamnosyl-Acceptors  (system)
   Genes: WP_077497339.1 or WP_077497352.1

58. beta-glucosidase;beta-D-glucoside glucohydrolase (3.2.1.21-RXN), EC 3.2.1.21
   Beta-D-glucosides + H2O -> D-Glucose + Non-Glucosylated-Glucose-Acceptors  (system)
   Genes: WP_012962270.1 or WP_074657754.1

59. peroxiredoxin;lipid hydroperoxide peroxidase;thiol peroxidase (RXN0-5468), EC 1.11.1.15
   Alkyl-Hydro-Peroxides + Red-Thioredoxin -> Alcohols + Ox-Thioredoxin + H2O  (system)
   Genes: tpx [WP_013643137.1]
   Evidence: PMID 12033427

60. methionine-S-sulfoxide reductase;methionine sulfoxide reductase (1.8.4.13-RXN), EC 1.8.4.13
   L-methionine-(S)-S-oxide + Red-Thioredoxin -> L-methionine + Ox-Thioredoxin + H2O  (system)
   Genes: WP_077497473.1

61. alpha-galactosidase (RXN-12088), EC 3.2.1.22
   Alpha-D-Galactosides + H2O -> alpha-D-galactopyranose + Non-Galactosylated-Galactose-Acceptors  (system)
   Genes: WP_077495983.1 or WP_077496002.1 or WP_077496448.1 or WP_077497185.1

62. UDP-N-acetylmuramoyl-L-alanyl-D-glutamate--D-lysine ligase (RXN-12042), EC 6.3.2.37
   ATP + D-lysine + UDP-N-acetyl-alpha-D-muramoyl-L-alanyl-D-glutamate -> ADP + UDP-N-acetyl-alpha-D-muramoyl-L-alanyl-gamma-D-glutamyl-Nepsilon-D-lysine + H+ + phosphate  (system)
   Genes: WP_077497521.1

63. undecaprenyl-phosphate galactose phosphotransferase (2.7.8.6-RXN), EC 2.7.8.6
   UDP-alpha-D-galactose + di-trans,octa-cis-undecaprenyl phosphate <-> alpha-D-galactosyl-diphosphoundecaprenol + UMP  (system)
   Genes: FOC63_RS09035 [WP_009854062.1]

64. tRNA pseudouridine55 synthase (RXN-11839), EC 5.4.99.25
   a tRNA uridine55 -> a pseudouridine55 in tRNA  (system)
   Genes: WP_077496906.1

65. 23S rRNA pseudouridine955/2504/2580 synthase (RXN-11838), EC 5.4.99.24
   23S-rRNA-uridine955-2504-2580 -> 23S-rRNA-pseudouridine955-2504-2580  (system)
   Genes: WP_077495957.1

66. 23S rRNA pseudouridine1911/1915/1917 synthase (RXN-11837), EC 5.4.99.23
   23S-rRNA-uridine1911-1915-1917 -> 23S-rRNA-pseudouridine1911-1915-1917  (system)
   Genes: WP_077496774.1 or WP_077496999.1

67. 23S rRNA pseudouridine2604 synthase (RXN-11835), EC 5.4.99.21
   23S-rRNA-uridine2604 -> 23S-rRNA-pseudouridine2604  (system)
   Genes: FOC63_RS01590 [WP_009854795.1]

68. 16S rRNA pseudouridine516 synthase (RXN-11833), EC 5.4.99.19
   16S-rRNA-uridine516 -> 16S-rRNA-pseudouridine516  (system)
   Genes: WP_061458983.1 or WP_077497149.1

69. tyrosine kinase;tyrosine-protein kinase;protein-tyrosine kinase (2.7.10.1-RXN), EC 2.7.10.2, 2.7.12.1, 2.7.10.1
   ATP + Protein-Tyrosines -> ADP + H+ + L-tyrosine-phosphate residue  (system)
   Genes: FOC63_RS09030 [WP_009854061.1]

70. methionine sulfoxide reductase;methionine-(R)-sulfoxide reductase (1.8.4.14-RXN), EC 1.8.4.14
   L-methionine-(R)-S-oxide + Red-Thioredoxin -> L-methionine + Ox-Thioredoxin + H2O  (system)
   Genes: FOC63_RS08110 [WP_043878647.1]

71. O4-methylthymine-DNA methyltransferase;O-4-methylthymine-DNA methyltransferase (RXN-17824), EC 2.1.1.63
   CPD-19186 + PROT-CYS -> Protein-S-methyl-L-cysteine + a thymine in DNA  (system)
   Genes: WP_061458335.1

72. (2Z,6E)-farnesyl diphosphate mono-trans,poly-cis-dodecaprenyl diphosphate synthase (RXN-11487), EC 2.5.1.88
   (2Z,6E)-farnesyl diphosphate + 9 isopentenyl diphosphate <-> omega, mono-trans,deca-cis-dodecaprenyl diphosphate + 9 diphosphate  (system)
   Genes: FOC63_RS05175 [WP_003063129.1]

73. tRNA (adenine22-N1)-methyltransferase (RXN-12472), EC 2.1.1.217
   S-Adenosyl-L-methionine + an adenine22 in tRNA -> S-adenosyl-L-homocysteine + H+ + N1-methyladenine22 in tRNA  (system)
   Genes: WP_099046285.1

74. tRNA (cytidine-2'-O)-ribose methyltransferase (RXN-11860), EC 2.1.1.207
   Cytidine-34-tRNAs + S-Adenosyl-L-methionine -> 2-O-Methylcytidine-34-tRNAs + S-adenosyl-L-homocysteine + H+  (system)
   Genes: FOC63_RS01555 [WP_009854788.1]

75. peptidyl-tRNA hydrolase (AMINOCYL-TRNA-HYDROLASE-RXN), EC 3.1.1.29
   N-Substituted-Aminoacyl-tRNA + H2O -> N-Substituted-Amino-Acids + H+ + an uncharged tRNA  (system)
   Genes: WP_077495887.1

76. tRNA (guanine37-N1)-methyltransferase;tRNA m1G37 methyltransferase (RXN-12458), EC 2.1.1.228
   Guanine37-in-tRNA + S-Adenosyl-L-methionine -> S-adenosyl-L-homocysteine + H+ + an N1-methylguanine37 in tRNA  (system)
   Genes: trmD [WP_009854426.1]

77. tRNA pseudouridine38-40 synthase (TRNA-PSEUDOURIDINE-SYNTHASE-I-RXN), EC 5.4.99.12
   a tRNA uridine38-40 -> a pseudouridine38-40 in tRNA  (system)
   Genes: truA [WP_003063219.1]

78. tRNA-dihydrouridine synthase;tRNA-dihydrouridine16 synthase (RXN0-1281)
   NADPH + H+ + a tRNA containing uridine -> NADP+ + a tRNA containing 5,6-dihydrouridine  (system)
   Genes: dusB [WP_009855135.1]
   Evidence: PMID 11983710

79. tRNA (5-carboxymethylaminomethyluridine)-ribose methyltransferase (RXN-11865), EC 2.1.1.207
   5-carbo-me-ami-me-ur-34-tRNALeu + S-Adenosyl-L-methionine -> 5-CarboxyMeAmMe-2-O-MeU34-tRNALeu + S-adenosyl-L-homocysteine + H+  (system)
   Genes: FOC63_RS01555 [WP_009854788.1]

80. D-aminoacyl-tRNA deacylase (RXN-15041), EC 3.1.1.96
   D-aminoacyl-tRNAs + H2O -> D-Amino-Acids + H+ + an uncharged tRNA  (system)
   Genes: WP_003063063.1

81. transport of phosphate (ABC-27-RXN), EC 7.3.2.1
   ATP + H2O -> ADP + H+ + phosphate  (system)
   Genes: pstB [WP_009854250.1] or pstB [WP_009854251.1] or pstA [WP_009854252.1] or pstC [WP_009854253.1] or pstC [WP_009854956.1] or pstB [WP_012962486.1]

82. Transport of L-Ala-D-Glu-meso-A2pm (TRANS-RXN0-268)
   ATP + H2O -> ADP + H+ + phosphate  (system)
   Genes: FOC63_RS05595 [WP_009853404.1] or FOC63_RS05600 [WP_009853405.1] or FOC63_RS05605 [WP_009853406.1] or WP_074657565.1 or WP_077496206.1 or WP_077496208.1 or WP_077497046.1 or WP_077497151.1 or WP_099046286.1

83. Na+ ABC efflux transporter (RXN-19779), EC 7.2.2.4
   ATP + H2O -> ADP + H+ + phosphate  (system)
   Genes: FOC63_RS05795 [WP_009853437.1] or WP_013642717.1

84. 10-formyltetrahydrofolate:L-methionyl-tRNAfMet N-formyltransferase (METHIONYL-TRNA-FORMYLTRANSFERASE-RXN), EC 2.1.2.9
   FORMYL-THF-GLU-N + L-methionyl-tRNA(fMet) -> N-formyl-L-methionyl-tRNA(fMet) + H+ + H4PteGlun  (system)
   Genes: WP_077496359.1

85. cysteine desulfurtrase;cysteine desulfurase;L-cysteine desulfurase (RXN-12588), EC 2.8.1.7
   L-cysteine + Unsulfurated-Sulfur-Acceptors -> L-alanine + S-sulfanyl-[sulfur acceptor]  (system)
   Genes: WP_077496201.1 or WP_077497008.1

86. transport of glutathione (RXN0-11)
   ATP + H2O -> ADP + H+ + phosphate  (system)
   Genes: WP_077497560.1

87. N-acetyl-D-galactosamine PTS;N-acetylglucosamine PTS permease;N-acetyl-D-glucosamine PTS permease (TRANS-RXN-167), EC 2.7.1.193
   Hpr-pi-phospho-L-histidines + N-Acetyl-D-glucosamine -> -His- + N-Acetyl-D-glucosamine 6-phosphate  (system)
   Genes: FOC63_RS04900 [WP_009853286.1] or FOC63_RS05740 [WP_009853426.1] or WP_077496220.1 or WP_077496222.1
   Evidence: PMID 17933912, 8969209

88. transport of succinate;succinate:H+ symporter;succinate transporter (TRANS-RXN-121)
   <->
   Genes: WP_077497157.1

89. tRNA adenosine34 deaminase (RXN0-1081)
   H+ + H2O + [tRNAArg2]-adenosine34 -> ammonium + Hypoxanthine-37-In-tRNA-Alanines  (system)
   Genes: tadA [WP_009855087.1]

90. putrescine/spermidine ABC transporter (ABC-24-RXN)
   ATP + H2O -> ADP + H+ + phosphate  (system)
   Genes: FOC63_RS08555 [WP_009853966.1] or FOC63_RS10430 [WP_009854330.1] or FOC63_RS10435 [WP_009854331.1] or FOC63_RS10440 [WP_009854332.1] or WP_058692648.1 or WP_074581063.1 or WP_077497964.1

91. 16S rRNA m5C1407 methyltransferase (RXN-11593), EC 2.1.1.178
   16S-rRNA-cytosine1407 + S-Adenosyl-L-methionine -> 16S-rRNA-5-O-methylcytosine1407 + S-adenosyl-L-homocysteine + H+  (system)
   Genes: WP_077496891.1

92. cyclic-di-AMP phosphodiesterase (RXN-19814)
   cyclic di-3',5'-adenylate + H2O -> 5'-O-phosphonoadenylyl-(3'rarr5')-adenosine + H+  (system)
   Genes: WP_077497948.1

93. pApA hydrolase (RXN-19815)
   5'-O-phosphonoadenylyl-(3'rarr5')-adenosine + H2O -> 2 AMP + H+  (system)
   Genes: WP_077496579.1

94. oleate kinase (RXN-19813)
   ATP + oleate -> ADP + oleoyl phosphate  (system)
   Genes: FOC63_RS05485 [WP_009853385.1] or FOC63_RS10820 [WP_009854409.1] or WP_012961642.1 or WP_077496033.1

95. fatty acid kinase (RXN-19807)
   ATP + Fatty-Acids -> ADP + Acyl-Phosphates  (system)
   Genes: FOC63_RS05485 [WP_009853385.1]

96. 16S rRNA 2'-O-ribose C1402 methyltransferase (RXN-11637), EC 2.1.1.198
   16S rRNA cytosine + S-Adenosyl-L-methionine -> 16S-rRNA-2-O-methylcytidine1402 + S-adenosyl-L-homocysteine + H+  (system)
   Genes: WP_013643330.1

97. tRNA m2A37 methyltransferase (RXN0-7007)
   2 Reduced-2Fe-2S-Ferredoxins + 2 S-Adenosyl-L-methionine + 16S -rRNA adenine -> S-adenosyl-L-homocysteine + 5'-deoxyadenosine + L-methionine + 2 Oxidized-2Fe-2S-Ferredoxins + 2-O-methyladenosine1067 in 23S rRNA  (system)
   Genes: WP_077496406.1

98. 16S rRNA m62A1518,m62A1519 dimethyltransferase (RXN-11633), EC 2.1.1.182
   16S-rRNA-adenine1518-adenine1519 + 4 S-Adenosyl-L-methionine -> 16S-rRNA-N6-dimethyladenine1518-1519 + 4 S-adenosyl-L-homocysteine + 4 H+  (system)
   Genes: rsmA [WP_009855016.1]

99. cetylpyridinium:H+ antiporter (TRANS-RXN-368)
   <->
   Genes: WP_077496482.1

100. 16S rRNA m2G1207 methyltransferase (RXN-11576), EC 2.1.1.172
   16S rRNA guanine + S-Adenosyl-L-methionine -> 16S-rRNA-N2-methylguanine1207 + S-adenosyl-L-homocysteine + H+  (system)
   Genes: WP_012961986.1